One subsystem of AGORA 1.03 Catenibacterium mitsuokai DSM 15897, a genome-scale metabolic model of Catenibacterium mitsuokai DSM 15897: 6 reactions and 6 genes.

1. 4-amino-5-hydroxymethyl-2-methylpyrimidine synthetase
   5-amino-1-(5-phospho-D-ribosyl)imidazole + H2O => 4-Amino-5-hydroxymethyl-2-methylpyrimidine + glycolaldehyde + 0.5 O2 + phosphate  (cytosol)
   Genes: 451640.5.peg.436

2. hydroxymethylpyrimidine kinase (ATP), EC 2.7.1.49
   4-Amino-5-hydroxymethyl-2-methylpyrimidine + ATP => 4-Amino-2-methyl-5-phosphomethylpyrimidine + ADP + H+  (cytosol)
   Genes: 451640.5.peg.1921

3. phosphomethylpyrimidine kinase, EC 2.7.4.7
   4-Amino-2-methyl-5-phosphomethylpyrimidine + ATP => 2-Methyl-4-amino-5-hydroxymethylpyrimidine diphosphate + ADP  (cytosol)
   Genes: 451640.5.peg.1921

4. hydroxyethylthiazole kinase, EC 2.7.1.50
   4-Methyl-5-(2-hydroxyethyl)-thiazole + ATP => 4-Methyl-5-(2-phosphoethyl)-thiazole + ADP + H+  (cytosol)
   Genes: 451640.5.peg.1920

5. thiazole phosphate synthesis
   ATP + L-cysteine + 1-deoxy-D-xylulose 5-phosphate + L-tyrosine => 4-Hydroxy-benzyl alcohol + 4-Methyl-5-(2-phosphoethyl)-thiazole + L-alanine + AMP + CO2 + H2O + H+ + Diphosphate  (cytosol)
   Genes: 451640.5.peg.127 or 451640.5.peg.2212

6. Thiamin Pyrophosphokinase (Ec 2.7.6.2)
   ATP + Thiamin => AMP + H+ + Thiamine diphosphate  (cytosol)
   Genes: 451640.5.peg.764

Subsystem: Thiamine metabolism